Starch and sucrose metabolism in Gilliamella apicola
Subsystem of KBase model GCF_000599985.1, a genome-scale metabolic model of Gilliamella apicola. It holds 5 reactions and 5 genes.
The model file names no subsystems; reactions are grouped by the subsystem or pathway that their identifiers have in BiGG, VMH, KEGG or MetaCyc, so a group may be only a fragment of its pathway.

1. maltose glucohydrolase, EC 3.2.1.20
   H2O + Maltose => 2 D-Glucose  (cytosol)
   Genes: GAPWK_RS11020

2. alpha,alpha-Trehalose-6-phosphate phosphoglucohydrolase, EC 3.2.1.122, 3.2.1.93
   H2O + Trehalose 6-phosphate <=> D-Glucose + D-glucose-6-phosphate  (cytosol)
   Genes: treC [GAPWK_RS13165]

3. cellobiose glucohydrolase, EC 3.2.1.21
   H2O + CELB => 2 beta-D-Glucose  (cytosol)
   Genes: GAPWK_RS10895 or bglX [GAPWK_RS09845]

4. Maltose-6'-phosphate 6-phosphoglucohydrolase, EC 3.2.1.122
   H2O + maltose-6-phosphate => D-Glucose + D-glucose-6-phosphate  (cytosol)
   Genes: GAPWK_RS07585

5. cellobiose glucohydrolase, EC 3.2.1.21, 3.2.1.74
   H2O + CELB => 2 D-Glucose  (cytosol)
   Genes: GAPWK_RS10895